Phosphotransferase system (PTS) - Azoarcus sp. DN11
KEGG pathway azd02060
Organism: Azoarcus sp. DN11 (Prokaryotes > Bacteria > Betaproteobacteria > Azoarcus)
The steps and any description are KEGG's general ones. This genome's genes are matched to them by orthology.
Class: Environmental Information Processing > Membrane transport

Interactions and regulation (reference wiring, genes placed by orthology)
  Key: -> activation, -| inhibition, => induced expression, =| repressed expression, --- binding, -+- dissociation, ..> indirect effect, -/- lost interaction, ... state change.
  ptsP -> CDA09_22800 [ptsH] (phosphorylation)
  CDA09_22800 [ptsH] -> CDA09_22795 [manXa] (phosphorylation)
  CDA09_22795 [manXa] is linked to D-Mannose 6-phosphate (relation type not given)
  D-Mannose is linked to CDA09_22795 [manXa] (relation type not given)
  Nitrogen is linked to ptsN (relation type not given)

Genes
  ptsP (CDA09_22805): phosphoenolpyruvate--protein phosphotransferase [K08483; EC 2.7.3.9]
  CDA09_22800: phosphocarrier protein HPr [K02784]
  CDA09_22795: PTS fructose transporter subunit IIA [K02793; EC 2.7.1.191]
  ptsN (CDA09_20855): PTS IIA-like nitrogen-regulatory protein PtsN [K02806; EC 2.7.1.-]
